Cardiolipin Biosynthesis CL(i-12:0/i-18:0/i-15:0/i-18:0) (SMP0053175, PW054083)

Organism: Homo sapiens
Category: Disease

Summary:
Cardiolipin (CL) is an important component of the inner mitochondrial membrane where it constitutes about 20% of the total lipid composition. It is essential for the optimal function of numerous enzymes that are involved in mitochondrial energy metabolism. (Wikipedia) Cardiolipin biosynthesis occurs mainly in the mitochondria, but there also exists an alternative synthesis route for CDP-diacylglycerol that takes place in the endoplasmic reticulum. This second route may supplement this pathway. All membrane-localized enzymes are coloured dark green in the image. First, dihydroxyacetone phosphate (or glycerone phosphate) from glycolysis is used by the cytosolic enzyme glycerol-3-phosphate dehydrogenase [NAD(+)] to synthesize sn-glycerol 3-phosphate. Second, the mitochondrial outer membrane enzyme glycerol-3-phosphate acyltransferase esterifies an acyl-group to the sn-1 position of sn-glycerol 3-phosphate to form 1-acyl-sn-glycerol 3-phosphate (lysophosphatidic acid or LPA). Third, the enzyme 1-acyl-sn-glycerol-3-phosphate acyltransferase converts LPA into phosphatidic acid (PA or 1,2-diacyl-sn-glycerol 3-phosphate) by esterifying an acyl-group to the sn-2 position of the glycerol backbone. PA is then transferred to the inner mitochondrial membrane to continue cardiolipin synthesis. Fourth, magnesium-dependent phosphatidate cytidylyltransferase catalyzes the conversion of PA into CDP-diacylglycerol. Fifth, CDP-diacylglycerol--glycerol-3-phosphate 3-phosphatidyltransferase synthesizes phosphatidylglycerophosphate (PGP). Sixth, phosphatidylglycerophosphatase and protein-tyrosine phosphatase dephosphorylates PGP to form phosphatidylglycerol (PG). Last, cardiolipin synthase catalyzes the synthesis of cardiolipin by transferring a phosphatidyl group from a second CDP-diacylglycerol to PG. It requires a divalent metal cation cofactor. Newly synthesized cardiolipins undergo remodeling, a process carried out by the enzyme tafazzin. A mutated tafazzin gene disrupts this post-synthetic remodeling and causes Barth syndrome (BTHS), an X-linked human disease (PMID: 16973164). BTHS patients seem to lack acyl specificity and consequently, many potential cardiolipin species can exist (PMID: 16226238).

Steps:
1. NADH + Dihydroxyacetone phosphate + Hydrogen Ion => NAD + Glycerol 3-phosphate; catalyst: Glycerol-3-phosphate dehydrogenase [NAD(+)], cytoplasmic (GPD1)
2. Isododecanoyl-CoA + Glycerol 3-phosphate => Coenzyme A + LPA(i-12:0/0:0); catalyst: Glycerol-3-phosphate acyltransferase 1, mitochondrial (GPAM)
3. LPA(i-12:0/0:0) + Isooctadecanoyl-CoA => Coenzyme A + PA(i-12:0/i-18:0); catalyst: 1-acyl-sn-glycerol-3-phosphate acyltransferase epsilon (AGPAT5)
4. Cytidine triphosphate + PA(i-12:0/i-18:0) => CDP-DG(i-12:0/i-18:0) + Pyrophosphate; catalyst: Phosphatidate cytidylyltransferase 2 (CDS2); EC 2.7.7.41
5. CDP-DG(i-12:0/i-18:0) + Glycerol 3-phosphate => Cytidine monophosphate + PGP(i-12:0/i-18:0); catalyst: CDP-diacylglycerol--glycerol-3-phosphate 3-phosphatidyltransferase, mitochondrial (PGS1); EC 2.7.8.5
6. Water + PGP(i-12:0/i-18:0) => PG(i-12:0/i-18:0) + Phosphate; catalyst: Phosphatidylglycerophosphatase and protein-tyrosine phosphatase 1 (PTPMT1)
7. CDP-DG(i-15:0/i-18:0) + PG(i-12:0/i-18:0) => Cytidine monophosphate + CL(i-12:0/i-18:0/i-15:0/i-18:0); catalyst: Cardiolipin synthase (CRLS1)

Linked pathways:
Glycolysis via Dihydroxyacetone phosphate

Proteins:
Phosphatidate cytidylyltransferase 2 (CDS2, O95674); Cardiolipin synthase (CRLS1, Q9UJA2); CDP-diacylglycerol--glycerol-3-phosphate 3-phosphatidyltransferase, mitochondrial (PGS1, Q32NB8); Glycerol-3-phosphate acyltransferase 1, mitochondrial (GPAM, Q9HCL2); Glycerol-3-phosphate dehydrogenase [NAD(+)], cytoplasmic (GPD1, P21695); Phosphatidylglycerophosphatase and protein-tyrosine phosphatase 1 (PTPMT1, Q8WUK0); 1-acyl-sn-glycerol-3-phosphate acyltransferase epsilon (AGPAT5, Q9NUQ2)

Metabolites:
CDP-DG(i-12:0/i-18:0); CDP-DG(i-15:0/i-18:0); CL(i-12:0/i-18:0/i-15:0/i-18:0); Coenzyme A; Cytidine monophosphate; Cytidine triphosphate; Dihydroxyacetone phosphate; Glycerol 3-phosphate; Hydrogen Ion; Isododecanoyl-CoA; Isooctadecanoyl-CoA; LPA(i-12:0/0:0); NAD; NADH; PA(i-12:0/i-18:0); PG(i-12:0/i-18:0); PGP(i-12:0/i-18:0); Phosphate; Pyrophosphate; Water

References:
PMID 16678169, PMID 21173190, PMID 22409430, PMID 18238778, PMID 16460752, PMID 24549054, PMID 7772607, PMID 14702039, PMID 17974005